Model Exported from COBRA Toolbox (emilpaulitz/PCM): genome-scale metabolic model of an organism or community that the file does not name
File panAlgae.wKEGG.xml in the GitHub repository emilpaulitz/PCM.

The model has 788 reactions, 764 metabolites and 774 genes. Metabolites by compartment: chloroplast 582, cytoplasm 104, thylakoid 54, eyespot 24.

Subsystems (reactions, genes):
- Border rx: 102, 0
- Modeling: Transport, chloroplast: 95, 22
- Lipid metabolism: Glycerolipid metabolism: 79, 72
- Lipid metabolism: Fatty acid biosynthesis: 66, 56
- Metabolism of cofactors and vitamins: Porphyrin and chlorophyll metabolism: 42, 47
- Reactions with no subsystem: 36, 71
- Metabolism of terpenoids and polyketides: Carotenoid biosynthesis: 33, 23
- Lipid metabolism: Glycerophospholipid metabolism: 19, 7
- Amino acid metabolism: Phenylalanine, Tyrosine and Tryptophan biosynthesis: 18, 28
- Lipid metabolism: Galactoglycerolipid metabolism: 17, 1
- Amino acid metabolism: Glycine, serine and threonine metabolism: 16, 28
- Chlamydomonas eyespot: 16, 15
- Carbohydrate metabolism: Glycolysis / Gluconeogenesis: 14, 29
- Amino acid metabolism: Valine, leucine and isoleucine biosynthesis: 13, 9
- Lipid metabolism: Fatty acid elongation: 12, 33
- Metabolism of terpenoids and polyketides: Terpenoid backbone biosynthesis: 12, 15
- Modeling: 12, 1
- Transport, eyespot: 12, 0
- Amino acid metabolism: Cysteine and methionine metabolism: 11, 18
- Metabolism of cofactors and vitamins: Riboflavin metabolism: 10, 15
- Amino acid metabolism: Alanine, Aspartate and Glutamate metabolism: 9, 27
- Unassigned: 8, 13
- Nucleotide metabolism: Purine metabolism: 8, 19
- Amino acid metabolism: Lysine, Methionine and Threonine biosynthesis: 7, 3
- Sterol biosynthesis: Steroid hormone biosynthesis: 6, 2
- Protein synthesis: 6, 86
- Amino acid metabolism: Histidine metabolism: 5, 10
- Carbohydrate metabolism: Fructose and mannose metabolism: 5, 12
- Carbohydrate metabolism: Galactose metabolism: 5, 4
- Carbohydrate metabolism: Glycolysis / Gluconeogenesis, Energy metabolism: Carbon fixation: 5, 18
- Carbohydrate metabolism: Pentose phosphate pathway: 5, 18
- Metabolism of cofactors and vitamins: Nicotinate and nicotinamide metabolism: 5, 27
- Metabolism of cofactors and vitamins: Ubiquinone and other terpenoid-quinone biosynthesis: 5, 10
- Amino acid metabolism: Arginine and proline metabolism: 4, 13
- Carbohydrate metabolism: Ascorbate and aldarate metabolism: 4, 4
- Carbohydrate metabolism: Pentose phosphate pathway, Energy metabolism: Carbon fixation: 4, 5
- Energy metabolism: Carbon fixation: 4, 8
- Sterol biosynthesis: Steroid biosynthesis: 4, 3
- Metabolism of cofactors and vitamins: Retinol metabolism: 4, 8
- Amino acid metabolism: Phenylalanine metabolism: 3, 9
- Lipid metabolism: Fatty acid degradation: 3, 2
- Metabolism of other amino acids: Glutathione metabolism: 3, 7
- Amino acid metabolism: Tryptophan metabolism: 2, 6
- Carbohydrate metabolism: Amino sugar and nucleotide sugar metabolism: 2, 16
- Carbohydrate metabolism: Glyoxylate and dicarboxylate metabolism: 2, 8
- Carbohydrate metabolism: Inositol phosphate metabolism: 2, 5
- Carbohydrate metabolism: Propanoate metabolism: 2, 2
- Carbohydrate metabolism: Pyruvate metabolism: 2, 6
- Carbohydrate metabolism: TCA cycle: 2, 4
- Energy metabolism: Nitrogen metabolism: 2, 3
- Lipid Metabolism: Fatty acid elongation: 2, 9
- Metabolism of cofactors and vitamins: Thiamine metabolism: 2, 2
- Metabolism of other amino acids: Selenocompound metabolism: 2, 3
- Modeling: Transport, cytosol: 2, 0
- Transport reactions: 2, 0
- Biosynthesis of other secondary metabolites: Monobactam biosynthesis: 1, 2
- Biosynthesis of other secondary metabolites: Streptomycin biosynthesis: 1, 4
- Biosynthesis of other secondary metabolites: Tropane, piperidine and pyridine alkaloid biosynthesis: 1, 2
- Carbohydrate Metabolism: Glycolysis / Gluconeogenesis: 1, 17
- Carbohydrate metabolism: Pentose and glucuronate interconversions: 1, 2
- Carbohydrate metabolism: Starch and sucrose metabolism: 1, 1
- Energy metabolism: Oxidative phosphorylation: 1, 8
- Energy metabolism: Sulfur metabolism: 1, 1
- Glycan biosynthesis and metabolism: Lipopolysaccharide biosynthesis: 1, 1
- Lipid metabolism: Biosynthesis of unsaturated fatty acids: 1, 4
- Metabolism of cofactors and vitamins: Pantothenate and CoA biosynthesis: 1, 1
- Metabolism of other amino acids: beta-Alanine metabolism: 1, 1
- Metabolism of other amino acids: D-Alanine metabolism: 1, 2
- Modeling: Transport, mitochondria: 1, 2
- Nucleotide metabolism: Pyrimidine metabolism: 1, 4

Biomass reaction Nannochloropsis chloroplast biomass: 5 Proton + 10 Adenosine 5'-triphosphate + 5 Water + 5 Reduced nicotinamide adenine dinucleotide phosphate + 2.5 Oxygen + Nannochloropsis chloroplast protein + Nannochloropsis chloroplast membrane lipid fraction + Nannochloropsis pigment fraction => 10 Adenosine 5'-diphosphate + 10 Orthophosphate + 5 Nicotinamide adenine dinucleotide phosphate

Biomass reaction Chlamydomonas chloroplast biomass: 5 Proton + 10 Adenosine 5'-triphosphate + 5 Water + 5 Reduced nicotinamide adenine dinucleotide phosphate + 2.5 Oxygen + Chlamydomonas chloroplast protein + Chlamydomonas chloroplast membrane lipid fraction + Chlamydomonas pigment fraction => 10 Adenosine 5'-diphosphate + 10 Orthophosphate + 5 Nicotinamide adenine dinucleotide phosphate